AGORA2 Streptococcus pneumoniae GA07228: Alanine and aspartate metabolism
Organism: Streptococcus pneumoniae GA07228
8 reactions and 9 genes.

1. L-alanine dehydrogenase (ALAD_L), EC 1.4.1.1
   L-alanine + Water + Nicotinamide adenine dinucleotide => proton + Nicotinamide adenine dinucleotide - reduced + Ammonium + Pyruvate  (cytosol)
   Genes: 760754.3.918.peg or 760754.3.919.peg or 760754.3.920.peg

2. Alanine Racemase (ALAR), EC 5.1.1.1
   L-alanine <=> D-alanine  (cytosol)
   Genes: 760754.3.1596.peg

3. D-alanine--D-alanine ligase (EC 6.3.2.4) (ALAALA)
   2 D-alanine + ATP => ADP + D-Alanyl-D-alanine + proton + hydrogenphosphate  (cytosol)

4. Argininosuccinate Lyase (ARGSL), EC 4.3.2.1
   N(omega)-(L-Arginino)succinate <=> L-arginine + Fumarate  (cytosol)
   Genes: 760754.3.100_25.peg

5. Argininosuccinate Synthase (ARGSS), EC 6.3.4.5
   L-aspartate + ATP + L-citrulline => AMP + N(omega)-(L-Arginino)succinate + proton + Diphosphate  (cytosol)
   Genes: 760754.3.154_23.peg

6. asparagine synthetase (ASNS2), EC 6.3.1.1
   L-aspartate + ATP + Ammonium => AMP + L-asparagine + proton + Diphosphate  (cytosol)
   Genes: 760754.3.1850.peg

7. L-Asparagine Amidohydrolase / Cyanoamino Acid Metabolism / Nitrogen Metabolism Ec:3.5.1.1 Ec:3.5.1.38 (r0127)
   L-asparagine + Water => L-aspartate + Ammonium  (cytosol)
   Genes: 760754.3.1878_15.peg

8. Aspartate Transaminase (ASPTA), EC 2.6.1.1
   2-Oxoglutarate + L-aspartate <=> L-glutamate + Oxaloacetate  (cytosol)
   Genes: 760754.3.1446.peg

Genes: 760754.3.918.peg, 760754.3.919.peg, 760754.3.920.peg, 760754.3.1596.peg, 760754.3.100_25.peg, 760754.3.154_23.peg, 760754.3.1850.peg, 760754.3.1446.peg, 760754.3.1878_15.peg